1262805.0 (lanl/friendlyNets): Pentose and glucuronate interconversions
Organism: Clostridium sp. CAG:43
6 reactions and 5 genes.
The model file names no subsystems; reactions are grouped by the subsystem or pathway that their identifiers have in BiGG, VMH, KEGG or MetaCyc, so a group may be only a fragment of its pathway.

reaction | equation | compartment | EC | gene rule | PMID
ATP:D-xylulose 5-phosphotransferase | D-Lyxulose + ATP → D-Xylulose5-phosphate + ADP + H+ | cytosol | 2.7.1.17 | CDD57631.1 | -
L-ribulose-5-phosphate 4-epimerase | L-ribulose-5-phosphate ⇌ D-Xylulose5-phosphate | cytosol | 5.1.3.4 | CDD54659.1 | -
ATP:D-ribulose 5-phosphotransferase | D-Ribulose + ATP → ADP + H+ + D-Ribulose5-phosphate | cytosol | 2.7.1.16, 2.7.1.47 | CDD54658.1 | -
L-Arabinose aldose-ketose-isomerase | L-Arabinose ⇌ L-Ribulose | cytosol | 5.3.1.4 | CDD54655.1 | -
ATP:L-ribulose 5-phosphotransferase | ATP + L-Ribulose → ADP + H+ + L-ribulose-5-phosphate | cytosol | 2.7.1.16 | CDD54658.1 | -
2-Dehydro-3-deoxy-D-gluconate:NAD+ 5-oxidoreductase | 2-keto-3-deoxygluconate + NAD ⇌ 2,5-Diketo-3-deoxy-D-gluconate + NADH + H+ | cytosol | 1.1.1.125, 1.1.1.127 | CDD55181.1 | -